O-Antigen repeat unit biosynthesis - Enterobacter sp. T2
KEGG pathway enz00542
Organism: Enterobacter sp. T2 (Prokaryotes > Bacteria > Enterobacteria > Enterobacter)
Genes are placed on KEGG's reference pathway by orthology. The organism may not use every step.
Only part of this genome's gene assignments is listed here.
Class: Metabolism > Glycan biosynthesis and metabolism

O-antigen is a repetitive glycan polymer synthesized as the most variable part in the lipopolysaccharide (LPS) biosynthesis (map00541). Structural diversity of O-antigen repeat units results from genetic diversity as summarized here for completely sequenced Escherichia coli genomes, many of which are for pathogenic strains.

Genes:
  wecA (G0034_22335): UDP-N-acetylglucosamine--undecaprenyl-phosphate N-acetylglucosaminephosphotransferase [K02851; EC 2.7.8.33, 2.7.8.35]
